A KEGG organism pathway
Organism: Oncorhynchus nerka (sockeye salmon) (Eukaryotes > Animals > Fishes > other Teleostei)
Genes are placed on KEGG's reference pathway by orthology. The organism may not use every step.

## Reactions
* epsilon-Caprolactone => 6-Hydroxyhexanoic acid. epsilon-Caprolactone + H2O <=> 6-Hydroxyhexanoic acid (R03751, EC 3.1.1.17). Catalysed by gluconolactonase: rgn (115127930).
* 6-Hydroxyhexanoic acid => Adipate semialdehyde. 6-Hydroxyhexanoic acid + NADP+ <=> Adipate semialdehyde + NADPH + H+ (R05231, EC 1.1.1.2). Catalysed by alcohol dehydrogenase (NADP+): 115108631, 115140150, akr1a1b (115145365).
* 1-Hydroxymethylnaphthalene => 1-Naphthaldehyde. 1-Hydroxymethylnaphthalene + NAD+ <=> 1-Naphthaldehyde + NADH + H+ (R06917, EC 1.1.1.1). Catalysed by S-(hydroxymethyl)glutathione dehydrogenase / alcohol dehydrogenase: 115129160, 115130799, 115146120.
* (2-Naphthyl)methanol => 2-Naphthaldehyde. (2-Naphthyl)methanol + NAD+ <=> 2-Naphthaldehyde + NADH + H+ (R06927, EC 1.1.1.1). Catalysed by S-(hydroxymethyl)glutathione dehydrogenase / alcohol dehydrogenase: 115129160, 115130799, 115146120.

This pathway is Degradation of aromatic compounds - Oncorhynchus nerka (sockeye salmon).
KEGG pathway one01220
Class: Pathway map

Microorganisms are known to be capable of degrading diverse chemical substances including man-made chemicals in the environment that are mostly aromatic compounds. This diagram illustrates combination patterns of reaction modules for biodegradation of aromatic compounds, consisting of three main types of ring dihydroxylation modules, followed by meta- or ortho-cleavage modules, together with an optional preprocessing module for converting methyl group to carboxyl group on the aromatic ring.
